Cardiolipin Biosynthesis CL(i-15:0/i-16:0/i-17:0/i-20:0) (PW604512)

Organism: Bos taurus
Category: Metabolic
Propagated by homology from PW466099

Description:
Cardiolipin (CL) is an important component of the inner mitochondrial membrane where it constitutes about 20% of the total lipid composition. It is essential for the optimal function of numerous enzymes that are involved in mitochondrial energy metabolism (Wikipedia). Cardiolipin biosynthesis occurs mainly in the mitochondria, but there also exists an alternative synthesis route for CDP-diacylglycerol that takes place in the endoplasmic reticulum. This second route may supplement this pathway. All membrane-localized enzymes are coloured dark green in the image. First, dihydroxyacetone phosphate (or glycerone phosphate) from glycolysis is used by the cytosolic enzyme glycerol-3-phosphate dehydrogenase [NAD(+)] to synthesize sn-glycerol 3-phosphate. Second, the mitochondrial outer membrane enzyme glycerol-3-phosphate acyltransferase esterifies an acyl-group to the sn-1 position of sn-glycerol 3-phosphate to form 1-acyl-sn-glycerol 3-phosphate (lysophosphatidic acid or LPA). Third, the enzyme 1-acyl-sn-glycerol-3-phosphate acyltransferase converts LPA into phosphatidic acid (PA or 1,2-diacyl-sn-glycerol 3-phosphate) by esterifying an acyl-group to the sn-2 position of the glycerol backbone. PA is then transferred to the inner mitochondrial membrane to continue cardiolipin synthesis. Fourth, magnesium-dependent phosphatidate cytidylyltransferase catalyzes the conversion of PA into CDP-diacylglycerol. Fifth, CDP-diacylglycerol--glycerol-3-phosphate 3-phosphatidyltransferase synthesizes phosphatidylglycerophosphate (PGP). Sixth, phosphatidylglycerophosphatase and protein-tyrosine phosphatase dephosphorylates PGP to form phosphatidylglycerol (PG). Last, cardiolipin synthase catalyzes the synthesis of cardiolipin by transferring a phosphatidyl group from a second CDP-diacylglycerol to PG. It requires a divalent metal cation cofactor.

Reactions among these elements:
1. Dihydroxyacetone phosphate + NADH => Glycerol 3-phosphate + NAD; catalysed by Glycerol-3-phosphate dehydrogenase [NAD(+)], cytoplasmic (GPD1)
2. Isopentadecanoyl-CoA + Glycerol 3-phosphate => Coenzyme A + LysoPA(i-15:0/0:0); catalysed by Glycerol-3-phosphate acyltransferase

Proteins:
Glycerol-3-phosphate dehydrogenase [NAD(+)], cytoplasmic (GPD1, Q5EA88); Glycerol-3-phosphate dehydrogenase [NAD(+)], cytoplasmic (GPD1, Q2HJE6); Phosphatidate cytidylyltransferase 2 (CDS2, A0JNC1); CDP-diacylglycerol--glycerol-3-phosphate 3-phosphatidyltransferase, mitochondrial (PGS1, Q2KJ28); Glycerol-3-phosphate acyltransferase; 1-Acyl-sn-glycerol-3-phosphate acyltransferase epsilon; Phosphatidylglycerophosphatase and protein-tyrosine phosphatase 1; Cardiolipin synthase

Genes in the diagram:
GPAM, AGPAT4, PTPMT1, CRLS1

Metabolites:
CDP-DG(i-15:0/i-16:0); CDP-DG(i-17:0/i-20:0); Coenzyme A; Cytidine monophosphate; Cytidine triphosphate; Dihydroxyacetone phosphate; Glycerol 3-phosphate; Hydrogen Ion; Isohexadecanoyl-CoA; Isopentadecanoyl-CoA; LysoPA(i-15:0/0:0); NAD; NADH; PG(16:0/16:0); Phosphate; Pyrophosphate; Water